KBase model GCF_000525655.1: Valine, leucine and isoleucine degradation
Organism: Corynebacterium falsenii DSM 44353
15 reactions and 18 genes.
The model file names no subsystems; reactions are grouped by the subsystem or pathway that their identifiers have in BiGG, VMH, KEGG or MetaCyc, so a group may be only a fragment of its pathway.

1. (2S,3S)-3-hydroxy-2-methylbutanoyl-CoA:NAD+ oxidoreductase (rxn02933_c0), EC 1.1.1.178, 1.1.1.35
   NAD + 2-methyl-3-hydroxy-butyryl-CoA ⇌ NADH + H+ + 2-Methylacetoacetyl-CoA  (cytosol)
   Genes: BI88_RS10500 and BI88_RS02020 and BI88_RS03335 and BI88_RS00955

2. acetyl-CoA:propanoyl-CoA 2-C-acetyltransferase (rxn00676_c0), EC 2.3.1.16, 2.3.1.9
   Acetyl-CoA + Propionyl-CoA ⇌ CoA + 2-Methylacetoacetyl-CoA  (cytosol)
   Genes: BI88_RS04630 and BI88_RS08465 and BI88_RS00960

3. 2-methylpropanoyl-CoA:enzyme N6-(dihydrolipoyl)lysine S-(2-methylpropanoyl)transferase (rxn01925_c0), EC 2.3.1.168
   Dihydrolipoamide + Isobutyryl-CoA ⇌ CoA + S-(2-Methylpropionyl)-dihydrolipoamide  (cytosol)
   Genes: BI88_RS04065

4. L-Isoleucine:2-oxoglutarate aminotransferase (rxn01575_c0), EC 2.6.1.42
   2-Oxoglutarate + L-Isoleucine ⇌ L-Glutamate + 3MOP  (cytosol)
   Genes: BI88_RS04080

5. L-Valine:2-oxoglutarate aminotransferase (rxn00903_c0), EC 2.6.1.42, 2.6.1.6
   2-Oxoglutarate + L-Valine ⇌ L-Glutamate + 3-Methyl-2-oxobutanoate  (cytosol)
   Genes: BI88_RS04080

6. L-Leucine:2-oxoglutarate aminotransferase (rxn00806_c0), EC 2.6.1.42, 2.6.1.6, 2.6.1.67
   2-Oxoglutarate + L-Leucine ⇌ L-Glutamate + 4MOP  (cytosol)
   Genes: BI88_RS04080

7. (S)-3-Hydroxyisobutyryl-CoA hydro-lyase (rxn02949_c0), EC 4.2.1.17
   H2O + Methacrylyl-CoA ⇌ (S)-3-Hydroxyisobutyryl-CoA  (cytosol)
   Genes: BI88_RS02300 and BI88_RS07950 and BI88_RS11070 and BI88_RS02555

8. (S)-3-Hydroxyisobutyryl-CoA hydrolase (rxn03433_c0), EC 3.1.2.4
   H2O + (S)-3-Hydroxyisobutyryl-CoA → CoA + H+ + 3-Hydroxyisobutyrate  (cytosol)
   Genes: BI88_RS08260

9. (2S,3S)-3-Hydroxy-2-methylbutanoyl-CoA hydro-liase (rxn02934_c0), EC 4.2.1.17
   2-methyl-3-hydroxy-butyryl-CoA ⇌ H2O + Tiglyl-CoA  (cytosol)
   Genes: (BI88_RS02300 and BI88_RS07950 and BI88_RS11070 and BI88_RS02555) or BI88_RS00955

10. Branched-chain acyl-CoA dehydrogenase (rxn02270_c0), EC 1.3.99.12
   FADH2 + Tiglyl-CoA → FAD + H+ + 2-Methylbutyryl-CoA  (cytosol)
   Genes: BI88_RS01755

11. (S)-2-methylbutanoyl-CoA:enzyme N6-(dihydrolipoyl)lysine S-(2-methylbutanoyl)transferase (rxn06335_c0), EC 2.3.1.168
   Dihydrolipoamide + 2-Methylbutyryl-CoA ⇌ CoA + S-(2-Methylbutanoyl)-dihydrolipoamide-E  (cytosol)
   Genes: BI88_RS04065

12. 3-Methylbutanoyl-CoA:(acceptor) 2,3-oxidoreductase (rxn02866_c0), EC 1.3.8.4, 1.3.99.10, 1.3.99.3
   FADH2 + Dimethylacryloyl-CoA → FAD + H+ + Isovaleryl-CoA  (cytosol)
   Genes: BI88_RS08485

13. 3-methylbutanoyl-CoA:enzyme N6-(dihydrolipoyl)lysine S-(3-methylbutanoyl)transferase (rxn06586_c0), EC 2.3.1.168
   Dihydrolipoamide + Isovaleryl-CoA ⇌ CoA + S-(3-Methylbutanoyl)-dihydrolipoamide-E  (cytosol)
   Genes: BI88_RS04065

14. 3-Methylcrotonoyl-CoA:carbon-dioxide ligase (ADP-forming) (rxn02889_c0), EC 6.4.1.4
   ATP + H2CO3 + Dimethylacryloyl-CoA ⇌ ADP + Phosphate + H+ + 3-Methylglutaconyl-CoA  (cytosol)
   Genes: BI88_RS08490 or BI88_RS08495

15. (S)-3-Hydroxy-3-methylglutaryl-CoA hydro-lyase (trans-3-methylglutaconyl-CoA-forming) (rxn01504_c0), EC 4.2.1.18
   HMG-CoA → H2O + 3-Methylglutaconyl-CoA  (cytosol)